Pathway: DNA replication - Lactobacillus delbrueckii subsp. bulgaricus 2038
KEGG pathway ldl03030
Organism: Lactobacillus delbrueckii subsp. bulgaricus 2038 (Prokaryotes > Bacteria > Bacilli > Lactobacillus)
Projected from a reference pathway through KEGG orthologs, so not all of it need apply to this organism.
Class: Genetic Information Processing > Replication and repair

A complex network of interacting proteins and enzymes is required for DNA replication. Generally, DNA replication follows a multistep enzymatic pathway. At the DNA replication fork, a DNA helicase (DnaB or MCM complex) precedes the DNA synthetic machinery and unwinds the duplex parental DNA in cooperation with the SSB or RPA. On the leading strand, replication occurs continuously in a 5 to 3 direction, whereas on the lagging strand, DNA replication occurs discontinuously by synthesis and joining of short Okazaki fragments. In prokaryotes, the leading strand replication apparatus consists of a DNA polymerase (pol III core), a sliding clamp (beta), and a clamp loader (gamma delta complex). The DNA primase (DnaG) is needed to form RNA primers. Normally, during replication of the lagging-strand DNA template, an RNA primer is removed either by an RNase H or by the 5 to 3 exonuclease activity of DNA pol I, and the DNA ligase joins the Okazaki fragments. In eukaryotes, three DNA polymerases (alpha, delta, and epsilon) have been identified. DNA primase forms a permanent complex with DNA polymerase alpha. PCNA and RFC function as a clamp and a clamp loader. FEN 1 and RNase H1 remove the RNA from the Okazaki fragments and DNA ligase I joins the DNA.

## Genes
  LBU_0542: DNA polymerase III alpha chain [K02342; EC 2.7.7.7]
  LBU_0991: DNA polymerase III, epsilon subunit [K02342; EC 2.7.7.7]
  LBU_0715: DNA polymerase III alpha-chain [K02337; EC 2.7.7.7]
  LBU_1146: DNA polymerase III alpha chain [K03763; EC 2.7.7.7]
  LBU_1396: DNA polymerase III subunit gamma/tau [K02343; EC 2.7.7.7]
  LBU_1390: DNA polymerase III, delta subunit [K02341; EC 2.7.7.7]
  LBU_0664: Putative DNA polymerase III, delta subunit [K02340; EC 2.7.7.7]
  LBU_0002: DNA polymerase III, beta chain [K02338; EC 2.7.7.7]
  LBU_0012: Replicative DNA helicase [K02314; EC 5.6.2.3]
  LBU_1065: DNA primase [K02316; EC 2.7.7.101]
  LBU_0008: Single-stranded DNA-binding protein [K03111]
  LBU_0132: Hypothetical conserved protein [K03469; EC 3.1.26.4]
  LBU_0984: Ribonuclease H [K03469; EC 3.1.26.4]
  LBU_0986: Putative ribonuclease H [K03469; EC 3.1.26.4]
  LBU_1090: Ribonuclease HII [K03470; EC 3.1.26.4]
  LBU_1297: DNA polymerase I [K02335; EC 2.7.7.7]
  LBU_0384: DNA ligase [K01972; EC 6.5.1.2]
